CC (cumbof/muODE): ectoine biosynthesis
Organism: an organism or community that the file does not name
3 reactions and 4 genes.

reaction | equation | compartment | EC | gene rule | PMID
ATP:L-aspartate 4-phosphotransferase | ATP + L-Aspartate ⇌ ADP + 4-Phospho-L-aspartate | cytosol | 2.7.2.4 | CP102277_1_1534 or CP102277_1_2158 | -
L-Aspartate-4-semialdehyde:NADP+ oxidoreductase (phosphorylating) | Phosphate + NADP + L-Aspartate4-semialdehyde ⇌ H+ + NADPH + 4-Phospho-L-aspartate | cytosol | 1.2.1.11 | CP102277_1_1304 | -
L-2,4-diaminobutyrate:2-oxoglutarate 4-aminotransferase | L-Glutamate + L-Aspartate4-semialdehyde ⇌ 2-Oxoglutarate + L-2,4-Diaminobutyrate | cytosol | 2.6.1.76 | CP102277_1_2076 | -